# Metabolic pathways - Shewanella pealeana (part 7 of 9)
KEGG pathway spl01100
Organism: Shewanella pealeana (Prokaryotes > Bacteria > other Gammaproteobacteria > Shewanella)
Genes are placed on KEGG's reference pathway by orthology. The organism may not use every step.

Further reactions:
3-Sulfinylpyruvate <=> 3-Sulfino-L-alanine. 3-Sulfino-L-alanine + 2-Oxoglutarate <=> 3-Sulfinylpyruvate + L-Glutamate (R02619, EC 2.6.1.1). Catalysed by aspartate aminotransferase: Spea_2070.
L-Cysteine + [Enzyme]-cysteine <=> [Enzyme]-S-sulfanylcysteine. [Enzyme]-cysteine + L-Cysteine <=> [Enzyme]-S-sulfanylcysteine + L-Alanine (R07460, EC 2.8.1.7). Catalysed by cysteine desulfurase: Spea_0544, Spea_1488.
3-Sulfino-L-alanine <=> Hypotaurine. 3-Sulfino-L-alanine <=> Hypotaurine + CO2 (R02466, EC 4.1.1.15). Catalysed by glutamate decarboxylase: Spea_2953.
Taurine <=> L-Cysteate. L-Cysteate <=> Taurine + CO2 (R01682, EC 4.1.1.15). Catalysed by glutamate decarboxylase: Spea_2953.
Mercaptopyruvate <=> L-Cysteine. L-Cysteine + 2-Oxoglutarate <=> Mercaptopyruvate + Glutamate (R00896, EC 2.6.1.1). Catalysed by aspartate aminotransferase: Spea_2070.
Methylglyoxal <=> Hydroxyacetone. Methylglyoxal + NADPH + H+ <=> Hydroxyacetone + NADP+ (R02528, EC 1.1.1.-). Catalysed by NADP-dependent alcohol dehydrogenase: Spea_3925.
Phosphoenolpyruvate <=> Pyruvate. Nucleoside triphosphate + Pyruvate <=> NDP + Phosphoenolpyruvate (R02320, EC 2.7.1.40). Catalysed by pyruvate kinase: Spea_2337.
Oxaloacetate <=> L-Aspartate. L-Aspartate + H2O + Oxygen <=> Oxaloacetate + Ammonia + Hydrogen peroxide (R00357, EC 1.4.3.16). Catalysed by L-aspartate oxidase: Spea_1030.
Oxaloacetate <=> Pyruvate. Oxaloacetate + 2 Sodium cation <=> Pyruvate + CO2 + 2 Sodium cation (R12212, EC 7.2.4.2). Catalysed by oxaloacetate decarboxylase (Na+ extruding) subunit alpha: Spea_1199; oxaloacetate decarboxylase (Na+ extruding) subunit gamma: Spea_1198; carboxybiotin decarboxylase: Spea_1200.
Glyoxylate <=> Glycolate. Glycolate + NAD+ <=> Glyoxylate + NADH + H+ (R00717, EC 1.1.1.29). Catalysed by glycerate dehydrogenase: Spea_0870.
2-Oxoglutarate <=> Succinyl-CoA. 2-Oxoglutarate + CoA + NAD+ <=> Succinyl-CoA + CO2 + NADH + H+ (R08549, EC 1.2.1.105). Catalysed by 2-oxoglutarate dehydrogenase E1 component: Spea_1788; dihydrolipoyl dehydrogenase: Spea_0421; 2-oxoglutarate dehydrogenase E2 component (dihydrolipoamide succinyltransferase): Spea_1789.
D-Glutamate <=> D-Glutamine. D-Glutamine + H2O <=> D-Glutamate + Ammonia (R01579, EC 3.5.1.2). Catalysed by glutaminase: Spea_1111.
L-Glutamine <=> D-Glutamine (R00579, EC 5.1.1.10). Catalysed by amino-acid racemase: Spea_0941.
2-Methylprop-2-enoyl-CoA <=> (S)-3-Hydroxyisobutyryl-CoA. 2-Methylprop-2-enoyl-CoA + H2O <=> (S)-3-Hydroxyisobutyryl-CoA (R04224, EC 4.2.1.17). Catalysed by enoyl-CoA hydratase: Spea_2136; 3-hydroxyacyl-CoA dehydrogenase / enoyl-CoA hydratase / 3-hydroxybutyryl-CoA epimerase: Spea_2598; 3-hydroxyacyl-CoA dehydrogenase / enoyl-CoA hydratase / 3-hydroxybutyryl-CoA epimerase / enoyl-CoA isomerase: Spea_0018.
(S)-3-Hydroxyisobutyrate <=> (S)-Methylmalonate semialdehyde. (S)-3-Hydroxyisobutyrate + NAD+ <=> (S)-Methylmalonate semialdehyde + NADH + H+ (R05066, EC 1.1.1.31). Catalysed by 3-hydroxyisobutyrate dehydrogenase: Spea_2778.
(S)-Methylmalonate semialdehyde <=> Propanoyl-CoA. (S)-Methylmalonate semialdehyde + CoA + NAD+ <=> Propanoyl-CoA + CO2 + NADH + H+ (R00935, EC 1.2.1.27). Catalysed by malonate-semialdehyde dehydrogenase (acetylating) / methylmalonate-semialdehyde dehydrogenase: Spea_0935, Spea_2782.
(S)-Methylmalonate semialdehyde <=> L-3-Aminoisobutanoate. L-Alanine + (S)-Methylmalonate semialdehyde <=> Pyruvate + L-3-Aminoisobutanoate (R04187, EC 2.6.1.18). Catalysed by beta-alanine--pyruvate transaminase: Spea_0936.
(S)-Methylmalonate semialdehyde <=> L-3-Aminoisobutanoate. L-3-Aminoisobutanoate + 2-Oxoglutarate <=> (S)-Methylmalonate semialdehyde + L-Glutamate (R04188, EC 2.6.1.22). Catalysed by 4-aminobutyrate aminotransferase / (S)-3-amino-2-methylpropionate transaminase / 5-aminovalerate transaminase: Spea_0952.
2-Methylpropanoyl-CoA <=> [Dihydrolipoyllysine-residue (2-methylpropanoyl)transferase] S-(2-methylpropanoyl)dihydrolipoyllysine. 2-Methylpropanoyl-CoA + Enzyme N6-(dihydrolipoyl)lysine <=> CoA + [Dihydrolipoyllysine-residue (2-methylpropanoyl)transferase] S-(2-methylpropanoyl)dihydrolipoyllysine (R02662, EC 2.3.1.168). Catalysed by 2-oxoisovalerate dehydrogenase E2 component (dihydrolipoyl transacylase): Spea_2244.
(9Z,12Z,15Z)-Octadecatrienoic acid <=> Phosphatidylcholine. Phosphatidylcholine + H2O <=> 1-Acyl-sn-glycero-3-phosphocholine + (9Z,12Z,15Z)-Octadecatrienoic acid (R07859, EC 3.1.1.4). Catalysed by phospholipase A1/A2: Spea_0661, Spea_2290.
(9Z,12Z,15Z)-Octadecatrienoic acid <=> Phosphatidylcholine. Phosphatidylcholine + H2O <=> 2-Acyl-sn-glycero-3-phosphocholine + (9Z,12Z,15Z)-Octadecatrienoic acid (R07860, EC 3.1.1.32). Catalysed by phospholipase A1/A2: Spea_0661, Spea_2290.
D-Phenylalanine <=> Phenylpyruvate. D-Phenylalanine + H2O + Quinone <=> Phenylpyruvate + Ammonia + Hydroquinone (R01374, EC 1.4.5.1). Catalysed by D-amino-acid dehydrogenase: Spea_0813.
Phenylpyruvate <=> 2-Hydroxyphenylacetate. Phenylpyruvate + Oxygen <=> 2-Hydroxyphenylacetate + CO2 (R01372, EC 1.13.11.27). Catalysed by 4-hydroxyphenylpyruvate dioxygenase: Spea_1873.
2-Phenylacetamide <=> Phenylacetic acid. 2-Phenylacetamide + H2O <=> Phenylacetic acid + Ammonia (R02540, EC 3.5.1.4). Catalysed by amidase: Spea_2163.
L-Phenylalanine <=> N-Acetyl-L-phenylalanine. Acetyl-CoA + L-Phenylalanine <=> CoA + N-Acetyl-L-phenylalanine (R00693, EC 2.3.1.53). Catalysed by L-phenylalanine/L-methionine N-acetyltransferase: Spea_0881.
L-Phenylalanine <=> L-Tyrosine. Tetrahydrobiopterin + L-Phenylalanine + Oxygen <=> Dihydrobiopterin + L-Tyrosine + H2O (R01795, EC 1.14.16.1). Catalysed by phenylalanine-4-hydroxylase: Spea_1448.
Mandelonitrile <=> Prunasin. Prunasin + H2O <=> Mandelonitrile + D-Glucose (R02558, EC 3.2.1.21). Catalysed by beta-glucosidase: Spea_1439.
Prunasin <=> Amygdalin. Prunasin + D-Glucose <=> Amygdalin + H2O (R02985, EC 3.2.1.21). Catalysed by beta-glucosidase: Spea_1439.
Quercetin <=> Isoquercitrin. Isoquercitrin + H2O <=> Quercetin + beta-D-Glucose (R13065, EC 3.2.1.21). Catalysed by beta-glucosidase: Spea_1439.
Itaconate <=> Itaconyl-CoA. ATP + Itaconate + CoA <=> ADP + Orthophosphate + Itaconyl-CoA (R02404, EC 6.2.1.5). Catalysed by succinyl-CoA synthetase alpha subunit: Spea_1791; succinyl-CoA synthetase beta subunit: Spea_1790.
GTP <=> GMP. GTP + H2O <=> GMP + Diphosphate (R00426, EC 3.6.1.9). Catalysed by nucleoside triphosphate diphosphatase: Spea_1183.
GTP <=> Guanosine 3'-diphosphate 5'-triphosphate. ATP + GTP <=> AMP + Guanosine 3'-diphosphate 5'-triphosphate (R00429, EC 2.7.6.5). Catalysed by GTP pyrophosphokinase: Spea_1182; GTP diphosphokinase / guanosine-3',5'-bis(diphosphate) 3'-diphosphatase: Spea_3879.
Guanosine 3'-diphosphate 5'-triphosphate <=> Guanosine 3',5'-bis(diphosphate). Guanosine 3'-diphosphate 5'-triphosphate + H2O <=> Guanosine 3',5'-bis(diphosphate) + Orthophosphate (R03409, EC 3.6.1.11, 3.6.1.40). Catalysed by exopolyphosphatase / guanosine-5'-triphosphate,3'-diphosphate pyrophosphatase: Spea_0400.
Guanosine 3',5'-bis(diphosphate) <=> GDP. Guanosine 3',5'-bis(diphosphate) + H2O <=> GDP + Diphosphate (R00336, EC 3.1.7.2). Catalysed by GTP diphosphokinase / guanosine-3',5'-bis(diphosphate) 3'-diphosphatase: Spea_3879.
GDP <=> GTP. GTP + Pyruvate <=> GDP + Phosphoenolpyruvate (R00430, EC 2.7.1.40). Catalysed by pyruvate kinase: Spea_2337.
GTP <=> 3',5'-Cyclic GMP. GTP <=> 3',5'-Cyclic GMP + Diphosphate (R00434, EC 4.6.1.1). Catalysed by adenylate cyclase: Spea_1019; adenylate cyclase, class 1: Spea_0374; adenylate cyclase, class 2: Spea_0940.
GMP <=> Guanosine. ATP + Guanosine <=> ADP + GMP (R01228, EC 2.7.1.73). Catalysed by inosine kinase: Spea_1530.
Guanine <=> GMP. GMP + Diphosphate <=> Guanine + 5-Phospho-alpha-D-ribose 1-diphosphate (R01229, EC 2.4.2.22, 2.4.2.8). Catalysed by hypoxanthine phosphoribosyltransferase: Spea_0688; xanthine phosphoribosyltransferase: Spea_2433.
Xanthine <=> Xanthosine 5'-phosphate. Xanthosine 5'-phosphate + Diphosphate <=> Xanthine + 5-Phospho-alpha-D-ribose 1-diphosphate (R02142, EC 2.4.2.22, 2.4.2.8). Catalysed by hypoxanthine phosphoribosyltransferase: Spea_0688; xanthine phosphoribosyltransferase: Spea_2433.
Xanthosine 5'-phosphate <=> Xanthosine. Xanthosine 5'-phosphate + H2O <=> Xanthosine + Orthophosphate (R02719, EC 3.1.3.5). Catalysed by 5'-nucleotidase: Spea_1300; 5'-nucleotidase: Spea_2581; 5'/3'-nucleotidase: Spea_1190; 5'-nucleotidase / UDP-sugar diphosphatase: Spea_1908.
Xanthosine <=> Xanthine. Xanthosine + Orthophosphate <=> Xanthine + alpha-D-Ribose 1-phosphate (R02297, EC 2.4.2.1). Catalysed by purine-nucleoside phosphorylase: Spea_1718; purine-nucleoside phosphorylase: Spea_0635, Spea_3045, Spea_3784; purine/pyrimidine-nucleoside phosphorylase: Spea_3668.
dGTP <=> dGMP. dGTP + H2O <=> dGMP + Diphosphate (R01855, EC 3.6.1.-). Catalysed by XTP/dITP diphosphohydrolase: Spea_1122.
dGTP <=> Deoxyguanosine. dGTP + H2O <=> Deoxyguanosine + Triphosphate (R01856, EC 3.1.5.1). Catalysed by dGTPase: Spea_2046, Spea_2917.
Deoxyguanosine <=> dGMP. dGMP + H2O <=> Deoxyguanosine + Orthophosphate (R01968, EC 3.1.3.5, 3.1.3.89). Catalysed by 5'-nucleotidase: Spea_1300; 5'-nucleotidase: Spea_2581; 5'/3'-nucleotidase: Spea_1190; 5'-deoxynucleotidase: Spea_2047; 5'-nucleotidase / UDP-sugar diphosphatase: Spea_1908.
Deoxyguanosine <=> Guanine. Deoxyguanosine + Orthophosphate <=> Guanine + 2-Deoxy-D-ribose 1-phosphate (R01969, EC 2.4.2.1). Catalysed by purine-nucleoside phosphorylase: Spea_1718; purine-nucleoside phosphorylase: Spea_0635, Spea_3045, Spea_3784.
GTP <=> dGTP. GTP + Formate <=> dGTP + CO2 + H2O (R11633, EC 1.1.98.6). Catalysed by ribonucleoside-triphosphate reductase (formate): Spea_2619.
Dihydrofolate <=> Folate. Dihydrofolate + NAD+ <=> Folate + NADH + H+ (R02235, EC 1.5.1.3). Catalysed by dihydrofolate reductase: Spea_0857.
Folate <=> Tetrahydrofolate. Tetrahydrofolate + 2 NAD+ <=> Folate + 2 NADH + 2 H+ (R00937, EC 1.5.1.3). Catalysed by dihydrofolate reductase: Spea_0857.
Folinic acid <=> 5,10-Methenyltetrahydrofolate. ATP + Folinic acid + H+ <=> ADP + Orthophosphate + 5,10-Methenyltetrahydrofolate (R02301, EC 6.3.3.2). Catalysed by 5-formyltetrahydrofolate cyclo-ligase: Spea_3311.
Tetrahydrofolate <=> 10-Formyltetrahydrofolate. L-Methionyl-tRNA + 10-Formyltetrahydrofolate <=> Tetrahydrofolate + N-Formylmethionyl-tRNA (R03940, EC 2.1.2.9). Catalysed by methionyl-tRNA formyltransferase: Spea_0030.
Tetrahydrofolate <=> 5,10-Methenyltetrahydrofolate. 5'-Phosphoribosylglycinamide + 5,10-Methenyltetrahydrofolate + H2O <=> 5'-Phosphoribosyl-N-formylglycinamide + Tetrahydrofolate (R04326, EC 2.1.2.2). Catalysed by phosphoribosylglycinamide formyltransferase 1: Spea_2578.
Folate <=> Tetrahydrofolate. Tetrahydrofolate + 2 NADP+ <=> Folate + 2 NADPH + 2 H+ (R00940, EC 1.5.1.3). Catalysed by dihydrofolate reductase: Spea_0857.
Dihydrofolate <=> Folate. Dihydrofolate + NADP+ <=> Folate + NADPH + H+ (R02236, EC 1.5.1.3). Catalysed by dihydrofolate reductase: Spea_0857.
Hydrogen sulfide <=> Thiosulfate. Thiosulfate + Menaquinol <=> Sulfite + Hydrogen sulfide + Menaquinone (R10149, EC 1.8.5.5). Catalysed by thiosulfate reductase / polysulfide reductase chain A: Spea_3039, Spea_3188.
Thiosulfate <=> Sulfite. Thiosulfate + Cyanide ion <=> Sulfite + Thiocyanate (R01931, EC 2.8.1.1). Catalysed by thiosulfate sulfurtransferase: Spea_0105; thiosulfate sulfurtransferase: Spea_2613, Spea_3904.
P1,P4-Bis(5'-adenosyl)tetraphosphate <=> ADP. P1,P4-Bis(5'-adenosyl)tetraphosphate + H2O <=> 2 ADP (R00125, EC 3.6.1.41). Catalysed by bis(5'-nucleosyl)-tetraphosphatase (symmetrical): Spea_0860.
AMP <=> Adenine. AMP + H2O <=> Adenine + D-Ribose 5-phosphate (R00182, EC 3.2.2.4). Catalysed by pyrimidine/purine-5'-nucleotide nucleosidase: Spea_2975.
Adenosine <=> Adenine. Adenosine + Orthophosphate <=> Adenine + alpha-D-Ribose 1-phosphate (R01561, EC 2.4.2.1). Catalysed by purine-nucleoside phosphorylase: Spea_1718; purine-nucleoside phosphorylase: Spea_0635, Spea_3045, Spea_3784; purine-nucleoside/S-methyl-5'-thioadenosine phosphorylase / adenosine deaminase: Spea_3165; purine/pyrimidine-nucleoside phosphorylase: Spea_3668.
AMP <=> Adenine. AMP + Diphosphate <=> Adenine + 5-Phospho-alpha-D-ribose 1-diphosphate (R00190, EC 2.4.2.7). Catalysed by adenine phosphoribosyltransferase: Spea_1507.
ATP <=> AMP. ATP + H2O <=> AMP + Diphosphate (R00087, EC 3.6.1.9). Catalysed by nucleoside triphosphate diphosphatase: Spea_1183.
ATP <=> 3',5'-Cyclic AMP. ATP <=> 3',5'-Cyclic AMP + Diphosphate (R00089, EC 4.6.1.1). Catalysed by adenylate cyclase: Spea_1019; adenylate cyclase, class 1: Spea_0374; adenylate cyclase, class 2: Spea_0940.
3',5'-Cyclic AMP <=> AMP. 3',5'-Cyclic AMP + H2O <=> AMP (R00191, EC 3.1.4.53). Catalysed by 3',5'-cyclic-AMP phosphodiesterase: Spea_3560.
dATP <=> dADP. dATP + Pyruvate <=> dADP + Phosphoenolpyruvate (R01138, EC 2.7.1.40). Catalysed by pyruvate kinase: Spea_2337.
dADP <=> dAMP. ATP + dAMP <=> ADP + dADP (R01547, EC 2.7.4.3). Catalysed by adenylate kinase: Spea_1528.
dAMP <=> Deoxyadenosine. dAMP + H2O <=> Deoxyadenosine + Orthophosphate (R02088, EC 3.1.3.5, 3.1.3.89). Catalysed by 5'-nucleotidase: Spea_1300; 5'-nucleotidase: Spea_2581; 5'/3'-nucleotidase: Spea_1190; 5'-deoxynucleotidase: Spea_2047; 5'-nucleotidase / UDP-sugar diphosphatase: Spea_1908.
Deoxyadenosine <=> Deoxyinosine. Deoxyadenosine + H2O <=> Deoxyinosine + Ammonia (R02556, EC 3.5.4.4). Catalysed by adenosine deaminase: Spea_3392.
Deoxyadenosine <=> Adenine. Deoxyadenosine + Orthophosphate <=> Adenine + 2-Deoxy-D-ribose 1-phosphate (R02557, EC 2.4.2.1). Catalysed by purine-nucleoside phosphorylase: Spea_1718; purine-nucleoside phosphorylase: Spea_0635, Spea_3045, Spea_3784.
ATP <=> dATP. ATP + Formate <=> dATP + CO2 + H2O (R11634, EC 1.1.98.6). Catalysed by ribonucleoside-triphosphate reductase (formate): Spea_2619.
Dimethyl sulfide <=> Dimethyl sulfoxide. Dimethyl sulfide + Menaquinone + H2O <=> Dimethyl sulfoxide + Menaquinol (R09501, EC 1.8.5.3). Catalysed by anaerobic dimethyl sulfoxide reductase subunit A: Spea_2818, Spea_3861; anaerobic dimethyl sulfoxide reductase subunit B: Spea_2817, Spea_3862.
L-Methionine <=> Methanethiol. L-Methionine + H2O <=> Methanethiol + Ammonia + 2-Oxobutanoate (R00654, EC 4.4.1.11). Catalysed by methionine-gamma-lyase: Spea_2664.
L-Methionine <=> L-Methionine S-oxide. L-Methionine + Thioredoxin disulfide + H2O <=> L-Methionine S-oxide + Thioredoxin (R02025, EC 1.8.4.14). Catalysed by L-methionine (R)-S-oxide reductase: Spea_1933.
Cob(I)yrinate a,c diamide <=> Adenosyl cobyrinate a,c diamide. Cob(I)yrinate a,c diamide + ATP <=> Adenosyl cobyrinate a,c diamide + Triphosphate (R05220, EC 2.5.1.17). Catalysed by cob(I)alamin adenosyltransferase: Spea_3376.
1-(5'-Phosphoribosyl)-5-amino-4-imidazolecarboxamide <=> 5-Amino-4-imidazolecarboxyamide. 1-(5'-Phosphoribosyl)-5-amino-4-imidazolecarboxamide + Diphosphate <=> 5-Amino-4-imidazolecarboxyamide + 5-Phospho-alpha-D-ribose 1-diphosphate (R04378, EC 2.4.2.7). Catalysed by adenine phosphoribosyltransferase: Spea_1507.
IMP <=> Inosine. ATP + Inosine <=> ADP + IMP (R01131, EC 2.7.1.73). Catalysed by inosine kinase: Spea_1530.
Hypoxanthine <=> Deoxyinosine. Deoxyinosine + Orthophosphate <=> Hypoxanthine + 2-Deoxy-D-ribose 1-phosphate (R02748, EC 2.4.2.1). Catalysed by purine-nucleoside phosphorylase: Spea_1718; purine-nucleoside phosphorylase: Spea_0635, Spea_3045, Spea_3784.
IMP <=> Hypoxanthine. IMP + Diphosphate <=> Hypoxanthine + 5-Phospho-alpha-D-ribose 1-diphosphate (R01132, EC 2.4.2.8). Catalysed by hypoxanthine phosphoribosyltransferase: Spea_0688.
IMP <=> GMP. IMP + Ammonia + NADP+ <=> GMP + NADPH + H+ (R01134, EC 1.7.1.7). Catalysed by GMP reductase: Spea_4233.
Dimethylallyl diphosphate <=> tRNA containing 6-isopentenyladenosine. Dimethylallyl diphosphate + tRNA adenine <=> Diphosphate + tRNA containing 6-isopentenyladenosine (R01122, EC 2.5.1.75). Catalysed by tRNA dimethylallyltransferase: Spea_3541.
3-Methyl-2-oxobutanoic acid <=> L-Valine. L-Valine + Pyruvate <=> 3-Methyl-2-oxobutanoic acid + L-Alanine (R01215, EC 2.6.1.66). Catalysed by valine--pyruvate aminotransferase: Spea_2635; alanine-synthesizing transaminase: Spea_2048.
3-Methyl-2-oxobutanoic acid <=> L-Valine. L-Valine + H2O + NAD+ <=> 3-Methyl-2-oxobutanoic acid + Ammonia + NADH + H+ (R01434, EC 1.4.1.9). Catalysed by leucine dehydrogenase: Spea_2543.
3-Methyl-2-oxobutanoic acid <=> [Dihydrolipoyllysine-residue (2-methylpropanoyl)transferase] S-(2-methylpropanoyl)dihydrolipoyllysine. 3-Methyl-2-oxobutanoic acid + Enzyme N6-(lipoyl)lysine <=> [Dihydrolipoyllysine-residue (2-methylpropanoyl)transferase] S-(2-methylpropanoyl)dihydrolipoyllysine + CO2 (R01701, EC 1.2.4.4). Catalysed by 2-oxoisovalerate dehydrogenase E1 component subunit alpha: Spea_2246; 2-oxoisovalerate dehydrogenase E1 component subunit beta: Spea_2245.
2-Oxobutanoate <=> Propanoyl-CoA. 2-Oxobutanoate + CoA <=> Propanoyl-CoA + Formate (R06987, EC 2.3.1.54). Catalysed by formate C-acetyltransferase: Spea_1672.
2-Oxobutanoate <=> 2-(alpha-Hydroxypropyl)thiamine diphosphate. 2-Oxobutanoate + Thiamin diphosphate <=> 2-(alpha-Hydroxypropyl)thiamine diphosphate + CO2 (R10996, EC 1.2.4.4). Catalysed by 2-oxoisovalerate dehydrogenase E1 component subunit alpha: Spea_2246; 2-oxoisovalerate dehydrogenase E1 component subunit beta: Spea_2245.
2-(alpha-Hydroxypropyl)thiamine diphosphate <=> Enzyme N6-(S-propyldihydrolipoyl)lysine. 2-(alpha-Hydroxypropyl)thiamine diphosphate + Enzyme N6-(lipoyl)lysine <=> Enzyme N6-(S-propyldihydrolipoyl)lysine + Thiamin diphosphate (R10997, EC 1.2.4.4). Catalysed by 2-oxoisovalerate dehydrogenase E1 component subunit alpha: Spea_2246; 2-oxoisovalerate dehydrogenase E1 component subunit beta: Spea_2245.
(S)-3-Methyl-2-oxopentanoic acid <=> L-Isoleucine. L-Isoleucine + NAD+ + H2O <=> (S)-3-Methyl-2-oxopentanoic acid + Ammonia + NADH + H+ (R02196, EC 1.4.1.9). Catalysed by leucine dehydrogenase: Spea_2543.
(S)-3-Methyl-2-oxopentanoic acid <=> [Dihydrolipoyllysine-residue (2-methylpropanoyl)transferase] S-(2-methylbutanoyl)dihydrolipoyllysine. (S)-3-Methyl-2-oxopentanoic acid + Enzyme N6-(lipoyl)lysine <=> [Dihydrolipoyllysine-residue (2-methylpropanoyl)transferase] S-(2-methylbutanoyl)dihydrolipoyllysine + CO2 (R04225, EC 1.2.4.4). Catalysed by 2-oxoisovalerate dehydrogenase E1 component subunit alpha: Spea_2246; 2-oxoisovalerate dehydrogenase E1 component subunit beta: Spea_2245.
(S)-2-Methylbutanoyl-CoA <=> [Dihydrolipoyllysine-residue (2-methylpropanoyl)transferase] S-(2-methylbutanoyl)dihydrolipoyllysine. (S)-2-Methylbutanoyl-CoA + Enzyme N6-(dihydrolipoyl)lysine <=> CoA + [Dihydrolipoyllysine-residue (2-methylpropanoyl)transferase] S-(2-methylbutanoyl)dihydrolipoyllysine (R03174, EC 2.3.1.168). Catalysed by 2-oxoisovalerate dehydrogenase E2 component (dihydrolipoyl transacylase): Spea_2244.
D-Fructose <=> D-Fructose 6-phosphate. ATP + D-Fructose <=> ADP + D-Fructose 6-phosphate (R00760, EC 2.7.1.4). Catalysed by fructokinase: Spea_1441.
D-Fructose 1-phosphate <=> Glycerone phosphate. D-Fructose 1-phosphate <=> Glycerone phosphate + D-Glyceraldehyde (R02568, EC 4.1.2.13). Catalysed by fructose-bisphosphate aldolase, class II: Spea_0791.
alpha-D-Glucose <=> beta-D-Glucose (R01602, EC 5.1.3.3). Catalysed by aldose 1-epimerase: Spea_0576.
alpha-D-Glucose 6-phosphate <=> alpha-D-Glucose. Protein N(pi)-phospho-L-histidine + D-Glucose <=> Protein histidine + alpha-D-Glucose 6-phosphate (R02738, EC 2.7.1.199). Catalysed by sugar PTS system EIIA component: Spea_1993.
CTP <=> CMP. CTP + H2O <=> CMP + Diphosphate (R00515, EC 3.6.1.9, 3.6.1.-). Catalysed by nucleoside triphosphate diphosphatase: Spea_1183; nucleoside triphosphate pyrophosphatase: Spea_3751.
CMP <=> Cytosine. CMP + H2O <=> Cytosine + D-Ribose 5-phosphate (R00510, EC 3.2.2.10). Catalysed by pyrimidine/purine-5'-nucleotide nucleosidase: Spea_2975.
CMP <=> Cytidine. CMP + H2O <=> Cytidine + Orthophosphate (R00511, EC 3.1.3.5, 3.1.3.-). Catalysed by 5'-nucleotidase: Spea_1300; 5'-nucleotidase: Spea_2581; 5'/3'-nucleotidase: Spea_1190; pyrimidine 5'-nucleotidase: Spea_1853; 5'-nucleotidase / UDP-sugar diphosphatase: Spea_1908.
Cytidine <=> Uridine. Cytidine + H2O <=> Uridine + Ammonia (R01878, EC 3.5.4.5). Catalysed by cytidine deaminase: Spea_2488.
Uridine <=> Uracil. Uridine + H2O <=> Uracil + D-Ribose (R01080, EC 3.2.2.3, 3.2.2.8). Catalysed by pyrimidine-specific ribonucleoside hydrolase: Spea_1863.
Uracil <=> Cytosine. Cytosine + H2O <=> Uracil + Ammonia (R00974, EC 3.5.4.1). Catalysed by cytosine/creatinine deaminase: Spea_2187.
Uracil <=> Pseudouridine 5'-phosphate. Uracil + D-Ribose 5-phosphate <=> Pseudouridine 5'-phosphate + H2O (R01055, EC 4.2.1.70). Catalysed by pseudouridylate synthase: Spea_2950.
Cytidine <=> Cytosine. Cytidine + H2O <=> Cytosine + D-Ribose (R02137, EC 3.2.2.8). Catalysed by pyrimidine-specific ribonucleoside hydrolase: Spea_1863.
Cytidine <=> Cytosine. Cytidine + Orthophosphate <=> Cytosine + alpha-D-Ribose 1-phosphate (R02296, EC 2.4.2.2). Catalysed by purine/pyrimidine-nucleoside phosphorylase: Spea_3668.
CMP <=> Cytidine. ATP + Cytidine <=> ADP + CMP (R00513, EC 2.7.1.48). Catalysed by uridine kinase: Spea_1919.
CMP <=> Cytidine. UTP + Cytidine <=> UDP + CMP (R00516). Catalysed by uridine kinase: Spea_1919.
CMP <=> Cytidine. GTP + Cytidine <=> GDP + CMP (R00517, EC 2.7.1.48). Catalysed by uridine kinase: Spea_1919.
CMP <=> Cytidine. dATP + Cytidine <=> dADP + CMP (R01548). Catalysed by uridine kinase: Spea_1919.
CMP <=> Cytidine. dGTP + Cytidine <=> dGDP + CMP (R02091). Catalysed by uridine kinase: Spea_1919.
CMP <=> Cytidine. dCTP + Cytidine <=> dCDP + CMP (R02371). Catalysed by uridine kinase: Spea_1919.
CMP <=> Cytidine. dUTP + Cytidine <=> dUDP + CMP (R02372). Catalysed by uridine kinase: Spea_1919.
CDP <=> CMP. ATP + CMP <=> ADP + CDP (R00512, EC 2.7.4.25). Catalysed by CMP/dCMP kinase: Spea_2072.
dUDP <=> dUMP. ATP + dUMP <=> ADP + dUDP (R02098, EC 2.7.4.9). Catalysed by dTMP kinase: Spea_1923.
dUMP <=> dCMP. dCMP + H2O <=> dUMP + Ammonia (R01663, EC 3.5.4.12). Catalysed by dCMP deaminase: Spea_3277.
dUTP <=> UTP. UTP + Formate <=> dUTP + CO2 + H2O (R11635, EC 1.1.98.6). Catalysed by ribonucleoside-triphosphate reductase (formate): Spea_2619.
CTP <=> dCTP. CTP + Formate <=> dCTP + CO2 + H2O (R11636, EC 1.1.98.6). Catalysed by ribonucleoside-triphosphate reductase (formate): Spea_2619.
Glutaconyl-1-CoA <=> Crotonoyl-CoA. Glutaconyl-1-CoA <=> Crotonoyl-CoA + CO2 (R03028, EC 1.3.8.6, 7.2.4.5). Catalysed by carboxybiotin decarboxylase: Spea_1200.
L-Serine <=> D-Serine (R00589, EC 5.1.1.10). Catalysed by amino-acid racemase: Spea_0941.
D-Serine <=> Pyruvate. D-Serine <=> Pyruvate + Ammonia (R00221, EC 4.3.1.18). Catalysed by D-serine dehydratase: Spea_3449.
L-Serine <=> Dehydroalanine. L-Serine <=> Dehydroalanine + H2O (R00590, EC 4.3.1.17). Catalysed by L-serine dehydratase: Spea_0772, Spea_1538.
L-Serine <=> 5,10-Methylenetetrahydromethanopterin. L-Serine + 5,6,7,8-Tetrahydromethanopterin <=> 5,10-Methylenetetrahydromethanopterin + Glycine + H2O (R09099, EC 2.1.2.1). Catalysed by glycine hydroxymethyltransferase: Spea_1160.
D-Glycerate <=> 2-Hydroxy-3-oxopropanoate. D-Glycerate + NAD+ <=> 2-Hydroxy-3-oxopropanoate + NADH + H+ (R01745, EC 1.1.1.60). Catalysed by 2-hydroxy-3-oxopropionate reductase: Spea_2489.
D-Glycerate <=> 2-Hydroxy-3-oxopropanoate. D-Glycerate + NADP+ <=> 2-Hydroxy-3-oxopropanoate + NADPH + H+ (R01747, EC 1.1.1.60). Catalysed by 2-hydroxy-3-oxopropionate reductase: Spea_2489.
Chitin <=> N-Acetyl-D-glucosamine. Chitin + H2O <=> N-Acetyl-D-glucosamine + Chitin (R01206, EC 3.2.1.14). Catalysed by chitinase: Spea_3655.
N-Acetyl-D-glucosamine <=> N-Acetyl-alpha-D-glucosamine 1-phosphate. N-Acetyl-D-glucosamine + ATP <=> N-Acetyl-alpha-D-glucosamine 1-phosphate + ADP (R08968, EC 2.7.1.162, 2.7.1.-). Catalysed by N-acetylmuramate 1-kinase: Spea_0866.
Chitin <=> Chitobiose. Chitin + H2O <=> Chitobiose + Chitin (R02334, EC 3.2.1.14). Catalysed by chitinase: Spea_3655.
Chitobiose <=> N-Acetyl-D-glucosamine. Chitobiose + H2O <=> 2 N-Acetyl-D-glucosamine (R00022, EC 3.2.1.52). Catalysed by beta-N-acetylhexosaminidase: Spea_1539; hexosaminidase: Spea_1100.
Uroporphyrinogen I <=> Coproporphyrinogen I. Uroporphyrinogen I <=> Coproporphyrinogen I + 4 CO2 (R04972, EC 4.1.1.37). Catalysed by uroporphyrinogen decarboxylase: Spea_0427.
Heme <=> Heme O. Heme + H2O + trans,trans-Farnesyl diphosphate <=> Heme O + Diphosphate (R07411, EC 2.5.1.141). Catalysed by heme o synthase: Spea_4006.
Heme O <=> Heme A. Heme O + H2O + 2 Acceptor <=> Heme A + 2 Reduced acceptor (R07412, EC 1.17.99.9). Catalysed by heme a synthase: Spea_4005.
L-Proline <=> 1-Pyrroline-2-carboxylate. L-Proline + NAD+ <=> 1-Pyrroline-2-carboxylate + NADH + H+ (R01246, EC 1.5.1.49). Catalysed by 1-pyrroline-2-carboxylate reductase [NAD(P)H]: Spea_3170.
L-Proline <=> 1-Pyrroline-2-carboxylate. L-Proline + NADP+ <=> 1-Pyrroline-2-carboxylate + NADPH + H+ (R01249, EC 1.5.1.49). Catalysed by 1-pyrroline-2-carboxylate reductase [NAD(P)H]: Spea_3170.
Hydroxyproline <=> L-1-Pyrroline-3-hydroxy-5-carboxylate. Hydroxyproline + NAD+ <=> L-1-Pyrroline-3-hydroxy-5-carboxylate + NADH + H+ (R03291, EC 1.5.1.2). Catalysed by pyrroline-5-carboxylate reductase: Spea_1126.
Hydroxyproline <=> L-1-Pyrroline-3-hydroxy-5-carboxylate. Hydroxyproline + NADP+ <=> L-1-Pyrroline-3-hydroxy-5-carboxylate + NADPH + H+ (R03293, EC 1.5.1.2). Catalysed by pyrroline-5-carboxylate reductase: Spea_1126.
L-Proline <=> D-Proline (R01255, EC 5.1.1.4). Catalysed by proline racemase: Spea_1705.
alpha-D-Ribose 1-phosphate <=> D-Ribose 5-phosphate (R01057, EC 5.4.2.2, 5.4.2.7). Catalysed by phosphoglucomutase: Spea_2056; phosphopentomutase: Spea_3046.
UMP <=> UTP. UTP + H2O <=> UMP + Diphosphate (R00662, EC 3.6.1.9, 3.6.1.-). Catalysed by nucleoside triphosphate diphosphatase: Spea_1183; nucleoside triphosphate pyrophosphatase: Spea_3751; UTP pyrophosphatase: Spea_2626.
UMP <=> Uridine. UMP + H2O <=> Uridine + Orthophosphate (R00963, EC 3.1.3.5, 3.1.3.-). Catalysed by 5'-nucleotidase: Spea_1300; 5'-nucleotidase: Spea_2581; 5'/3'-nucleotidase: Spea_1190; pyrimidine 5'-nucleotidase: Spea_1853; 5'-nucleotidase / UDP-sugar diphosphatase: Spea_1908.
UMP <=> Uracil. UMP + Diphosphate <=> Uracil + 5-Phospho-alpha-D-ribose 1-diphosphate (R00966, EC 2.4.2.9). Catalysed by uracil phosphoribosyltransferase: Spea_2576.
UMP <=> Uridine. UTP + Uridine <=> UDP + UMP (R00967). Catalysed by uridine kinase: Spea_1919.
UMP <=> Uridine. GTP + Uridine <=> GDP + UMP (R00968, EC 2.7.1.48). Catalysed by uridine kinase: Spea_1919.
UMP <=> Uridine. ITP + Uridine <=> IDP + UMP (R00970). Catalysed by uridine kinase: Spea_1919.
UMP <=> Uridine. dGTP + Uridine <=> dGDP + UMP (R01880). Catalysed by uridine kinase: Spea_1919.
UMP <=> Uridine. dTTP + Uridine <=> dTDP + UMP (R02097). Catalysed by uridine kinase: Spea_1919.
UMP <=> Uridine. dCTP + Uridine <=> dCDP + UMP (R02327). Catalysed by uridine kinase: Spea_1919.
UMP <=> Uridine. dUTP + Uridine <=> dUDP + UMP (R02332). Catalysed by uridine kinase: Spea_1919.
UMP <=> Uracil. UMP + H2O <=> Uracil + D-Ribose 5-phosphate (R12955, EC 3.2.2.10). Catalysed by pyrimidine/purine-5'-nucleotide nucleosidase: Spea_2975.
